# De Novo Triacylglycerol Biosynthesis TG(a-25:0/i-12:0/i-22:0) (SMP0107169, PW108210)

Organism: Rattus norvegicus
Category: Metabolic

## Summary
A triglyceride (TG, triacylglycerol, TAG, or triacylglyceride) is an ester derived from glycerol and three fatty acids. Triglycerides are the main constituents of body fat in humans and other animals, as well as vegetable fat. They are also present in the blood to enable the bidirectional transference of adipose fat and blood glucose from the liver, and are a major component of human skin oils (Wikipedia). De novo biosynthesis of triglycerides is also known as the phosphatidic acid pathway, and it is mainly associated with the liver and adipose tissue. All membrane-localized enzymes are coloured dark green in the image. First, dihydroxyacetone phosphate (or glycerone phosphate) from glycolysis is used by the cytosolic enzyme glycerol-3-phosphate dehydrogenase [NAD(+)] to synthesize sn-glycerol 3-phosphate. Second, the mitochondrial outer membrane enzyme glycerol-3-phosphate acyltransferase esterifies an acyl-group to the sn-1 position of sn-glycerol 3-phosphate to form 1-acyl-sn-glycerol 3-phosphate (lysophosphatidic acid or LPA). The next three steps are localized to the endoplasmic reticulum membrane. The enzyme 1-acyl-sn-glycerol-3-phosphate acyltransferase converts LPA into phosphatidic acid (1,2-diacyl-sn-glycerol 3-phosphate) by esterifying an acyl-group to the sn-2 position of the glycerol backbone. Next, magnesium-dependent phosphatidate phosphatase catalyzes the conversion of phosphatidic acid into diacylglycerol. Last, the enzyme diacylglycerol O-acyltransferase synthesizes triacylglycerol from diacylglycerol and a fatty acyl-CoA.

## Steps
1. NADH + Dihydroxyacetone phosphate + Hydrogen Ion => NAD + Glycerol 3-phosphate; catalyst: Glycerol-3-phosphate dehydrogenase [NAD(+)], cytoplasmic (Gpd1l)
2. Anteisopentacosanoyl-CoA + Glycerol 3-phosphate => Coenzyme A + LPA(a-25:0/0:0); catalyst: Glycerol-3-phosphate acyltransferase 2, mitochondrial (Gpat2)
3. Transport: LPA(a-25:0/0:0) [Mitochondrial Outer Membrane] => LPA(a-25:0/0:0) [Endoplasmic Reticulum Membrane]
4. LPA(a-25:0/0:0) + Isododecanoyl-CoA => Coenzyme A + PA(a-25:0/i-12:0); catalyst: 1-acylglycerol-3-phosphate O-acyltransferase 1
5. Water + PA(a-25:0/i-12:0) => DG(a-25:0/i-12:0/0:0) + Phosphate; catalyst: Lipin 2
6. DG(a-25:0/i-12:0/0:0) + Isodocosanoyl-CoA => Coenzyme A + TG(a-25:0/i-12:0/i-22:0); catalyst: Diacylglycerol O-acyltransferase (Dgat1)

## Linked pathways
Glycolysis via Dihydroxyacetone phosphate

## Proteins
Glycerol-3-phosphate dehydrogenase [NAD(+)] (Gpd1l, D3ZAP9); Glycerol-3-phosphate acyltransferase 2, mitochondrial (Gpat2, D3ZI76); 1-acylglycerol-3-phosphate O-acyltransferase 1; Lipin 2; Diacylglycerol O-acyltransferase 1 (Dgat1, Q9ERM3)

## Metabolites
Anteisopentacosanoyl-CoA; Coenzyme A; DG(a-25:0/i-12:0/0:0); Dihydroxyacetone phosphate; Glycerol 3-phosphate; Hydrogen Ion; Isodocosanoyl-CoA; Isododecanoyl-CoA; LPA(a-25:0/0:0); NAD; NADH; PA(a-25:0/i-12:0); Phosphate; TG(a-25:0/i-12:0/i-22:0); Water